Primary bile acid biosynthesis in [Clostridium] sp. CAG:628 (metagenomic species pangenome msp_1138)
Subsystem of Gut microbiome atlas model msp_1138, a genome-scale metabolic model of [Clostridium] sp. CAG:628 (metagenomic species pangenome msp_1138). It holds 8 reactions.
The model file names no subsystems; reactions are grouped by the subsystem or pathway that their identifiers have in BiGG, VMH, KEGG or MetaCyc, so a group may be only a fragment of its pathway.

- H2O + Taurocholate <-> Taurine + Cholate in the cytosol. Taurocholate amidohydrolase (EC 3.5.1.24), no gene assigned.
- H2O + Taurochenodeoxycholate <-> Taurine + Chenodiol in the cytosol. chenodeoxycholoyltaurine amidohydrolase (EC 3.5.1.24, 3.5.1.74), no gene assigned.
- H2O + Glycochenodeoxycholate <-> Glycine + Chenodiol in the cytosol. Glycochenodeoxycholate amidohydrolase (EC 3.5.1.24), no gene assigned.
- H2O + Glycocholate <-> Glycine + Cholate in the cytosol. Glycocholate amidohydrolase (EC 3.5.1.24), no gene assigned.
- NADH + H+ + 7alpha-Hydroxy-5beta-cholestan-3-one -> NAD + 5beta-Cholestane-3alpha,7alpha-diol in the cytosol. 3alpha,7alpha-Dihydroxy-5beta-cholestane:NAD+ oxidoreductase (EC 1.1.1.50, 1.1.1.53), no gene assigned.
- NADPH + H+ + 7alpha-Hydroxy-5beta-cholestan-3-one -> NADP + 5beta-Cholestane-3alpha,7alpha-diol in the cytosol. 3alpha,7alpha-Dihydroxy-5beta-cholestane:NADP+ oxidoreductase (EC 1.1.1.50, 1.1.1.53), no gene assigned.
- NADH + H+ + 7alpha,12alpha-Dihydroxy-5beta-cholestan-3-one -> NAD + 3alpha,7alpha,12alpha-Trihydroxycoprostane in the cytosol. 3alpha,7alpha,12alpha-Trihydroxy-5beta-cholestane:NAD+ (EC 1.1.1.50, 1.1.1.53), no gene assigned.
- NADPH + H+ + 7alpha,12alpha-Dihydroxy-5beta-cholestan-3-one -> NADP + 3alpha,7alpha,12alpha-Trihydroxycoprostane in the cytosol. 3alpha,7alpha,12alpha-Trihydroxy-5beta-cholestane:NADP+ (EC 1.1.1.50, 1.1.1.53), no gene assigned.